1806053.29 (emmamglass/PATHGENN): Citrate cycle (TCA cycle)
Organism: Corynebacterium diphtheriae bv. mitis
12 reactions and 14 genes.
The model file names no subsystems; reactions are grouped by the subsystem or pathway that their identifiers have in BiGG, VMH, KEGG or MetaCyc, so a group may be only a fragment of its pathway.
The model names genes by KEGG entries, such as cdip:ERS451417_01663. These are probably homologs, not this organism's own genes.

- Dihydrolipoamide-E + Succinyl-CoA <-> S-Succinyldihydrolipoamide-E + CoA in the cytosol. 2-oxoacid dehydrogenase family protein (EC 2.3.1.61), encoded by cdip:ERS451417_01663.
- 3-Carboxy-1-hydroxypropyl-ThPP + Enzyme N6-(lipoyl)lysine <-> TPP + S-Succinyldihydrolipoamide-E in the cytosol. 2-oxoglutarate dehydrogenase E1 component, putative / oxoglutarate decarboxylase, putative / alpha-ketoglutaric dehydrogenase, putative (EC 1.2.4.2), encoded by cdi:DIP1002.
- 2-Oxoglutarate + TPP + H+ -> 3-Carboxy-1-hydroxypropyl-ThPP + CO2 in the cytosol. 2-Oxoglutarate Dehydrogenase E1 Component, Putative / Oxoglutarate Decarboxylase, Putative / Alpha-Ketoglutaric Dehydrogenase, Putative (EC 1.2.4.2), encoded by cdi:DIP1002.
- Q + Succinate <-> Fumarate + QH2 in the cytosol. Complex_II (EC 1.3.5.1), encoded by cdi:DIP0372 or lpd:AYR62_15150 or cdi:DIP0370 or caba:SBC2_75270 or cdb:CDBH8_0311.
- L-Malate <-> H2O + Fumarate in the cytosol. Fumarate Hydratase (EC 4.2.1.2), encoded by cde:CDHC02_0843.
- ATP + Pyruvate + H2CO3 -> ADP + Phosphate + Oxaloacetate + H+ in the cytosol. Pyruvic Carboxylase (EC 6.4.1.1), encoded by mkn:MKAN_23730 or cdr:CDHC03_0571.
- H2O + Acetyl-CoA + Oxaloacetate -> CoA + H+ + Citrate in the cytosol. Citrate Synthase (EC 2.3.3.1, 2.3.3.16, 2.3.3.3), encoded by cdi:DIP0785.
- Citrate <-> H2O + cis-Aconitate in the cytosol. Aconitate Hydratase (EC 4.2.1.3, 4.2.1.4), encoded by cdp:CD241_1214.
- cis-Aconitate + H2O <-> Isocitrate in the cytosol. Aconitate Hydratase, Cytoplasmic, Putative / Citrate Hydro-Lyase/Aconitase, Putative (EC 4.2.1.3), encoded by cdp:CD241_1214.
- NADP + Isocitrate <-> NADPH + H+ + Oxalosuccinate in the cytosol. Isocitrate:Nadp+ Oxidoreductase (EC 1.1.1.42), encoded by cdw:CDPW8_0631.
- Oxalosuccinate + H+ -> CO2 + 2-Oxoglutarate in the cytosol. IDH (ambiguous) (EC 1.1.1.42, 4.1.1.-), encoded by cdw:CDPW8_0631.
- NAD + L-Malate <-> NADH + Oxaloacetate + H+ in the cytosol. Malate Dehydrogenase (Nad) (EC 1.1.1.299, 1.1.1.37), encoded by cdi:DIP1787.

Genes: cdp:CD241_1214, cdip:ERS451417_01663, cdi:DIP0372, lpd:AYR62_15150, cdi:DIP0370, caba:SBC2_75270, cdb:CDBH8_0311, cde:CDHC02_0843, cdi:DIP0785, mkn:MKAN_23730, cdr:CDHC03_0571, cdi:DIP1002, cdi:DIP1787, cdw:CDPW8_0631